A KEGG organism pathway
Organism: Haloarcula sp. CBA1115 (Prokaryotes > Archaea > Methanobacteriota > Haloarcula)
Derived from the reference map by orthology, which does not show that the pathway is active here.

## Reaction sequence 1
(1) Nitrate <=> Nitrite. Nitrite + Acceptor + H2O <=> Nitrate + Reduced acceptor (R00798, EC 1.7.99.-). Catalysed by nitrate reductase / nitrite oxidoreductase, alpha subunit: SG26_00285, SG26_16890; nitrate reductase / nitrite oxidoreductase, beta subunit: SG26_16895; assimilatory nitrate reductase catalytic subunit: SG26_07595.
(2) Nitrite => Ammonia. Ammonia + 2 H2O + 6 Oxidized ferredoxin <=> Nitrite + 6 Reduced ferredoxin + 6 H+ (R00790, EC 1.7.7.1). Catalysed by ferredoxin-nitrite reductase: SG26_07585, SG26_09190.

## Reaction sequence 2
(1) Nitrate <=> Nitrite. Reaction R00798 (SG26_00285, SG26_16890, SG26_16895, SG26_07595), as in step 1 of reaction sequence 1.
(2) Nitrite => Nitric oxide. Nitric oxide + H2O + Ferricytochrome c <=> Nitrite + Ferrocytochrome c + H+ (R00783, EC 1.7.2.1). Catalysed by nitrite reductase (NO-forming): SG26_08580. Alternatively: Nitric oxide + H2O + Oxidized azurin <=> Nitrite + Reduced azurin + H+ (R00785, EC 1.7.2.1). Catalysed by nitrite reductase (NO-forming): SG26_08580.
(3) Nitric oxide => Nitrous oxide. 2 Nitric oxide + 2 Ferrocytochrome c + 2 H+ <=> Nitrous oxide + 2 Ferricytochrome c + H2O (R00294, EC 1.7.2.5). Catalysed by nitric oxide reductase subunit B: SG26_06205.
(4) Nitrous oxide => Nitrogen. Nitrogen + 2 Ferricytochrome c + H2O <=> Nitrous oxide + 2 Ferrocytochrome c + 2 H+ (R02804, EC 1.7.2.4). Catalysed by nitrous-oxide reductase: SG26_13970.

## Further reactions
- Nitrate => Nitrite. Nitrate + Hydroquinone <=> Nitrite + Quinone + H2O (R09497, EC 1.7.5.1). Catalysed by nitrate reductase / nitrite oxidoreductase, alpha subunit: SG26_00285, SG26_16890; nitrate reductase / nitrite oxidoreductase, beta subunit: SG26_16895.
- Ammonia => L-Glutamine. ATP + L-Glutamate + Ammonia <=> ADP + Orthophosphate + L-Glutamine (R00253, EC 6.3.1.2). Catalysed by glutamine synthetase: SG26_08280.
- L-Glutamine => L-Glutamate. 2 L-Glutamate + 2 Oxidized ferredoxin <=> L-Glutamine + 2-Oxoglutarate + 2 Reduced ferredoxin + 2 H+ (R00021, EC 1.4.7.1). Catalysed by glutamate synthase (ferredoxin): SG26_12425.
- L-Glutamate <=> Ammonia. L-Glutamate + NAD+ + H2O <=> 2-Oxoglutarate + Ammonia + NADH + H+ (R00243, EC 1.4.1.3). Catalysed by glutamate dehydrogenase (NAD(P)+): SG26_13990, SG26_15120, SG26_17905, SG26_17920.
- L-Glutamate <=> Ammonia. L-Glutamate + NADP+ + H2O <=> 2-Oxoglutarate + Ammonia + NADPH + H+ (R00248, EC 1.4.1.3). Catalysed by glutamate dehydrogenase (NAD(P)+): SG26_13990, SG26_15120, SG26_17905, SG26_17920.
- CO2 => HCO3-. HCO3- + H+ <=> CO2 + H2O (R10092, EC 4.2.1.1). Catalysed by carbonic anhydrase: SG26_15000.
- 2-Nitropropane => Nitrite. Ethylnitronate + Oxygen + Reduced FMN <=> Acetaldehyde + Nitrite + FMN + H2O (R00025, EC 1.13.12.16). Catalysed by nitronate monooxygenase: SG26_12130.
- Nitrile => Ammonia. Nitrile + 2 H2O <=> Carboxylate + Ammonia (R00540, EC 3.5.5.1). Catalysed by nitrilase: SG26_18800.

## Other genes on the map
- SG26_07590: MFS transporter [K02575]

## Compounds on the reference map, across all species
Oxygen; CO2; Ammonia; L-Glutamate; Formate; L-Glutamine; Nitrite; Carbamoyl phosphate; Hydroxylamine; Nitrate; HCO3-; Formamide; Nitric oxide; Nitrogen; Nitrile; Nitrous oxide; Cyanate; Carbamate; Hydrazine; Nitroalkane

The pathway described above: Nitrogen metabolism - Haloarcula sp. CBA1115
KEGG pathway hab00910
Class: Metabolism > Energy metabolism

The biological process of the nitrogen cycle is a complex interplay among many microorganisms catalyzing different reactions, where nitrogen is found in various oxidation states ranging from +5 in nitrate to -3 in ammonia. The core nitrogen cycle involves four reduction pathways and two oxidation pathways. Nitrogen fixation is the process of reducing atmospheric molecular nitrogen to ammonia, a biologically useful reduced form incorporated into amino acids and other vital compounds. The ability of fixing atmospheric nitrogen by the nitrogenase enzyme complex is present in restricted prokaryotes (diazotrophs). The other reduction pathways are assimilatory nitrate reduction and dissimilatory nitrate reduction both for conversion to ammonia, and denitrification. Denitrification is a respiration in which nitrate or nitrite is reduced as a terminal electron acceptor under low oxygen or anoxic conditions, producing gaseous nitrogen compounds (N2, NO and N2O) to the atmosphere. The two oxidation pathways are nitrification and anaerobic ammonium oxidation (anammox). Nitrification is the oxidation of ammonia (NH3) with oxygen into nitrite followed by the oxidation of nitrite into nitrate. The first step is performed by ammonia-oxidizing microorganisms (e.g., Nitrosomonas and Nitrosococcus) and the second step by nitrite-oxidizing microorganisms (e.g., Nitrobacter). Anammox is a biochemical process of oxidizing ammonium (NH4+) into dinitrogen gas (N2) using nitrite as an electron acceptor. It occurs in the anammoxosome, a membrane bound compartment inside the cytoplasm, of anammox bacteria (e.g., Planctomycetes).

## Modules complete in this genome
- Assimilatory nitrate reduction, nitrate => ammonia (M00531)

## Related pathways
- Arginine biosynthesis; Alanine, aspartate and glutamate metabolism; Cyanoamino acid metabolism; Glyoxylate and dicarboxylate metabolism; Methane metabolism; Other carbon fixation pathways
